m9-EX_glc__D_e10.0-deletion_crpContext_Model (extrevaro/e-merlin): Exchange and demand reactions
Organism: Escherichia coli str. K-12 substr. MG1655
26 reactions.

Boundary reactions, extracellular space, both ways: CO2; Co2+; D-Glucose; Glycerol; H+; H2O; Potassium; Copper; Magnesium; Manganese; Molybdate; Ammonium; Calcium; Cob(I)alamin; Nickel; O2; Chloride; Phosphate; Zinc; Sulfate; Fe2+; D-Fructose.
Boundary reactions, extracellular space, leaves the system: 5-Methylthio-D-ribose; Acetate; Methanol; Formate.